A KEGG organism pathway
Organism: Corynebacterium pseudotuberculosis 1002 (Prokaryotes > Bacteria > Actinomycetota > Corynebacterium)
Derived from the reference map by orthology, which does not show that the pathway is active here.

## Reactions
* Geranylgeranyl diphosphate => Prephytoene diphosphate. 2 Geranylgeranyl diphosphate <=> Diphosphate + Prephytoene diphosphate (R02065, EC 2.5.1.32). Catalysed by 15-cis-phytoene synthase: CP1002_10485.
* Prephytoene diphosphate => 15-cis-Phytoene. Prephytoene diphosphate <=> Diphosphate + 15-cis-Phytoene (R04218, EC 2.5.1.32). Catalysed by 15-cis-phytoene synthase: CP1002_10485.
* Prephytoene diphosphate => 15-cis-Phytoene. Prephytoene diphosphate <=> all-trans-Phytoene + Diphosphate (R07270, EC 2.5.1.32). Catalysed by 15-cis-phytoene synthase: CP1002_10485.

This pathway is Carotenoid biosynthesis - Corynebacterium pseudotuberculosis 1002.
KEGG pathway cpk00906
Class: Metabolism > Metabolism of terpenoids and polyketides
